Methane metabolism in Staphylococcus epidermidis ATCC 12228
Subsystem of KBase model GCF_000007645.1, a genome-scale metabolic model of Staphylococcus epidermidis ATCC 12228. It holds 4 reactions and 5 genes.
The model file names no subsystems; reactions are grouped by the subsystem or pathway that their identifiers have in BiGG, VMH, KEGG or MetaCyc, so a group may be only a fragment of its pathway.

1. D-arabino-hex-3-ulose-6-phosphate isomerase, EC 5.3.1.27
   D-arabino-6-Phospho-hex-3-ulose <=> D-fructose-6-phosphate  (cytosol)
   Genes: SE0342

2. ATP:D-fructose-6-phosphate 1-phosphotransferase, EC 2.7.1.11
   ATP + D-fructose-6-phosphate <=> ADP + H+ + D-fructose-1,6-bisphosphate  (cytosol)
   Genes: SE1374

3. D-Fructose-1,6-bisphosphate 1-phosphohydrolase, EC 3.1.3.11
   H2O + D-fructose-1,6-bisphosphate => Phosphate + D-fructose-6-phosphate  (cytosol)
   Genes: SE2063

4. D-fructose-1,6-bisphosphate D-glyceraldehyde-3-phosphate-lyase (glycerone-phosphate-forming), EC 4.1.2.13
   D-fructose-1,6-bisphosphate <=> Glycerone-phosphate + Glyceraldehyde3-phosphate  (cytosol)
   Genes: SE1723 or SE2156